blankName (saracardoso/Metabolic_Models): Transport reactions (part 5 of 21)
Organism: Homo sapiens
4034 reactions and 586 genes.

699. MAR05092
   isoleucine [cytosol] → isoleucine [extracellular]
   Genes: (SLC7A8 and SLC3A2) or SLC7A2 or SLC7A5 or SLC36A1 or SLC7A1 or SLC43A1 or SLC7A7 or SLC7A3 or SLC43A2
   Evidence: PMID 12930836, 16288981, 911815, 10049700, 10574970, 11389679, 11557028, 11564694, 12824232, 14574404 Closed in the default model.

700. MAR05316
   isoleucine [extracellular] + Na+ [extracellular] → isoleucine [cytosol] + Na+ [cytosol]
   Genes: SLC6A15 or SLC6A19 or SLC6A14
   Evidence: PMID 12930836, 17322374 Closed in the default model.

701. MAR05472
   glycine [cytosol] + isoleucine [extracellular] ⇌ glycine [extracellular] + isoleucine [cytosol]
   Genes: SLC7A5
   Evidence: PMID 14770309, 14770310

702. MAR05320
   glycine [extracellular] + Na+ [extracellular] → glycine [cytosol] + Na+ [cytosol]
   Genes: SLC38A1 or SLC38A2 or SLC38A4 or SLC6A19 or SLC6A14
   Evidence: PMID 12845534, 10823827, 11452978, 15632147

703. MAR05460
   glycine [cytosol] + serine [extracellular] ⇌ glycine [extracellular] + serine [cytosol]
   Genes: SLC7A5 or SLC7A10 or SLC3A2
   Evidence: PMID 14770309, 14770310

704. MAR05462
   glycine [cytosol] + tryptophan [extracellular] ⇌ glycine [extracellular] + tryptophan [cytosol]
   Genes: SLC7A5
   Evidence: PMID 14770309, 14770310

705. MAR05463
   glycine [cytosol] + phenylalanine [extracellular] ⇌ glycine [extracellular] + phenylalanine [cytosol]
   Genes: SLC7A5
   Evidence: PMID 14770309, 14770310

706. MAR05464
   glycine [cytosol] + tyrosine [extracellular] ⇌ glycine [extracellular] + tyrosine [cytosol]
   Genes: SLC7A5
   Evidence: PMID 14770309, 14770310

707. MAR05466
   glycine [cytosol] + leucine [extracellular] ⇌ glycine [extracellular] + leucine [cytosol]
   Genes: SLC7A5
   Evidence: PMID 14770309, 14770310

708. MAR05467
   glycine [cytosol] + proline [extracellular] ⇌ glycine [extracellular] + proline [cytosol]
   Genes: SLC7A5
   Evidence: PMID 14770309, 14770310

709. MAR05469
   glycine [cytosol] + valine [extracellular] ⇌ glycine [extracellular] + valine [cytosol]
   Genes: SLC7A5
   Evidence: PMID 14770309, 14770310

710. MAR05470
   glycine [cytosol] + threonine [extracellular] ⇌ glycine [extracellular] + threonine [cytosol]
   Genes: SLC7A5 or SLC7A10 or SLC3A2
   Evidence: PMID 14770309, 14770310

711. MAR05471
   glycine [cytosol] + homoserine [extracellular] ⇌ glycine [extracellular] + homoserine [cytosol]
   Genes: SLC7A5
   Evidence: PMID 14770309, 14770310

712. MAR05588
   glutamine [cytosol] + glycine [extracellular] + Na+ [extracellular] → glutamine [extracellular] + glycine [cytosol] + Na+ [cytosol]
   Genes: SLC7A6 or SLC7A5
   Evidence: PMID 14770309, 14770310

713. MAR05493
   glutamine [cytosol] + leucine [extracellular] ⇌ glutamine [extracellular] + leucine [cytosol]
   Genes: SLC7A5
   Evidence: PMID 14770309, 14770310

714. MAR05494
   glutamine [cytosol] + proline [extracellular] ⇌ glutamine [extracellular] + proline [cytosol]
   Genes: SLC7A5
   Evidence: PMID 14770309, 14770310

715. MAR05496
   glutamine [cytosol] + valine [extracellular] ⇌ glutamine [extracellular] + valine [cytosol]
   Genes: SLC7A5
   Evidence: PMID 14770309, 14770310

716. MAR05497
   glutamine [cytosol] + threonine [extracellular] ⇌ glutamine [extracellular] + threonine [cytosol]
   Genes: SLC7A5 or SLC7A10 or SLC3A2
   Evidence: PMID 14770309, 14770310

717. MAR05498
   glutamine [cytosol] + homoserine [extracellular] ⇌ glutamine [extracellular] + homoserine [cytosol]
   Genes: SLC7A5
   Evidence: PMID 14770309, 14770310

718. MAR05499
   glutamine [cytosol] + isoleucine [extracellular] ⇌ glutamine [extracellular] + isoleucine [cytosol]
   Genes: SLC7A5
   Evidence: PMID 14770309, 14770310

719. MAR05617
   glutamine [extracellular] + glycine [cytosol] + Na+ [extracellular] → glutamine [cytosol] + glycine [extracellular] + Na+ [cytosol]
   Genes: SLC7A6 or SLC7A5
   Evidence: PMID 14770309, 14770310

720. MAR05634
   glutamine [cytosol] + Na+ [extracellular] + serine [extracellular] → glutamine [extracellular] + Na+ [cytosol] + serine [cytosol]
   Genes: SLC7A6 or SLC1A5
   Evidence: PMID 14770309, 14770310

721. MAR05619
   glutamine [extracellular] + Na+ [extracellular] + serine [cytosol] → glutamine [cytosol] + Na+ [cytosol] + serine [extracellular]
   Genes: SLC7A6 or SLC1A5
   Evidence: PMID 14770309, 14770310

722. MAR05649
   glutamine [cytosol] + methionine [extracellular] + Na+ [extracellular] → glutamine [extracellular] + methionine [cytosol] + Na+ [cytosol]
   Genes: SLC7A6 or SLC7A5
   Evidence: PMID 14770309, 14770310

723. MAR05620
   glutamine [extracellular] + methionine [cytosol] + Na+ [extracellular] → glutamine [cytosol] + methionine [extracellular] + Na+ [cytosol]
   Genes: SLC7A6 or SLC7A5
   Evidence: PMID 14770309, 14770310

724. MAR05664
   glutamine [cytosol] + Na+ [extracellular] + tryptophan [extracellular] → glutamine [extracellular] + Na+ [cytosol] + tryptophan [cytosol]
   Genes: SLC7A6 or SLC7A5
   Evidence: PMID 14770309, 14770310

725. MAR05621
   glutamine [extracellular] + Na+ [extracellular] + tryptophan [cytosol] → glutamine [cytosol] + Na+ [cytosol] + tryptophan [extracellular]
   Genes: SLC7A6 or SLC7A5
   Evidence: PMID 14770309, 14770310

726. MAR05679
   glutamine [cytosol] + Na+ [extracellular] + phenylalanine [extracellular] → glutamine [extracellular] + Na+ [cytosol] + phenylalanine [cytosol]
   Genes: SLC7A6
   Evidence: PMID 14770309, 14770310

727. MAR05622
   glutamine [extracellular] + Na+ [extracellular] + phenylalanine [cytosol] → glutamine [cytosol] + Na+ [cytosol] + phenylalanine [extracellular]
   Genes: SLC7A6 or SLC7A5
   Evidence: PMID 14770309, 14770310

728. MAR05694
   glutamine [cytosol] + Na+ [extracellular] + tyrosine [extracellular] → glutamine [extracellular] + Na+ [cytosol] + tyrosine [cytosol]
   Genes: SLC7A6
   Evidence: PMID 14770309, 14770310

729. MAR05623
   glutamine [extracellular] + Na+ [extracellular] + tyrosine [cytosol] → glutamine [cytosol] + Na+ [cytosol] + tyrosine [extracellular]
   Genes: SLC7A6 or SLC7A5
   Evidence: PMID 14770309, 14770310

730. MAR05709
   cysteine [extracellular] + glutamine [cytosol] + Na+ [extracellular] → cysteine [cytosol] + glutamine [extracellular] + Na+ [cytosol]
   Genes: SLC7A6 or SLC1A5 or SLC1A4
   Evidence: PMID 14770309, 14770310

731. MAR05553
   cysteine [cytosol] + valine [extracellular] ⇌ cysteine [extracellular] + valine [cytosol]
   Genes: SLC7A5
   Evidence: PMID 14770309, 14770310

732. MAR05554
   cysteine [cytosol] + threonine [extracellular] ⇌ cysteine [extracellular] + threonine [cytosol]
   Genes: SLC7A5
   Evidence: PMID 14770309, 14770310

733. MAR05555
   cysteine [cytosol] + homoserine [extracellular] ⇌ cysteine [extracellular] + homoserine [cytosol]
   Genes: SLC7A5
   Evidence: PMID 14770309, 14770310

734. MAR05556
   cysteine [cytosol] + isoleucine [extracellular] ⇌ cysteine [extracellular] + isoleucine [cytosol]
   Genes: SLC7A5
   Evidence: PMID 14770309, 14770310

735. MAR05707
   cysteine [extracellular] + glycine [cytosol] + Na+ [extracellular] → cysteine [cytosol] + glycine [extracellular] + Na+ [cytosol]
   Genes: SLC7A6
   Evidence: PMID 14770309, 14770310

736. MAR05594
   cysteine [cytosol] + glycine [extracellular] + Na+ [extracellular] → cysteine [extracellular] + glycine [cytosol] + Na+ [cytosol]
   Genes: SLC7A6 or SLC7A5
   Evidence: PMID 14770309, 14770310

737. MAR05710
   cysteine [extracellular] + Na+ [extracellular] + serine [cytosol] → cysteine [cytosol] + Na+ [cytosol] + serine [extracellular]
   Genes: SLC7A6 or SLC1A5 or SLC1A4
   Evidence: PMID 14770309, 14770310

738. MAR05624
   cysteine [cytosol] + glutamine [extracellular] + Na+ [extracellular] → cysteine [extracellular] + glutamine [cytosol] + Na+ [cytosol]
   Genes: SLC7A6 or SLC1A5
   Evidence: PMID 14770309, 14770310

739. MAR05711
   cysteine [extracellular] + methionine [cytosol] + Na+ [extracellular] → cysteine [cytosol] + methionine [extracellular] + Na+ [cytosol]
   Genes: SLC7A6
   Evidence: PMID 14770309, 14770310

740. MAR05639
   cysteine [cytosol] + Na+ [extracellular] + serine [extracellular] → cysteine [extracellular] + Na+ [cytosol] + serine [cytosol]
   Genes: SLC7A6 or SLC1A5 or SLC1A4
   Evidence: PMID 14770309, 14770310

741. MAR05712
   cysteine [extracellular] + Na+ [extracellular] + tryptophan [cytosol] → cysteine [cytosol] + Na+ [cytosol] + tryptophan [extracellular]
   Genes: SLC7A6
   Evidence: PMID 14770309, 14770310

742. MAR05654
   cysteine [cytosol] + methionine [extracellular] + Na+ [extracellular] → cysteine [extracellular] + methionine [cytosol] + Na+ [cytosol]
   Genes: SLC7A6 or SLC7A5
   Evidence: PMID 14770309, 14770310

743. MAR05713
   cysteine [extracellular] + Na+ [extracellular] + phenylalanine [cytosol] → cysteine [cytosol] + Na+ [cytosol] + phenylalanine [extracellular]
   Genes: SLC7A6
   Evidence: PMID 14770309, 14770310

744. MAR05669
   cysteine [cytosol] + Na+ [extracellular] + tryptophan [extracellular] → cysteine [extracellular] + Na+ [cytosol] + tryptophan [cytosol]
   Genes: SLC7A6 or SLC7A5
   Evidence: PMID 14770309, 14770310

745. MAR05714
   cysteine [extracellular] + Na+ [extracellular] + tyrosine [cytosol] → cysteine [cytosol] + Na+ [cytosol] + tyrosine [extracellular]
   Genes: SLC7A6
   Evidence: PMID 14770309, 14770310

746. MAR05684
   cysteine [cytosol] + Na+ [extracellular] + phenylalanine [extracellular] → cysteine [extracellular] + Na+ [cytosol] + phenylalanine [cytosol]
   Genes: SLC7A6
   Evidence: PMID 14770309, 14770310

747. MAR05715
   cysteine [extracellular] + leucine [cytosol] + Na+ [extracellular] → cysteine [cytosol] + leucine [extracellular] + Na+ [cytosol]
   Genes: SLC7A6
   Evidence: PMID 14770309, 14770310

748. MAR05699
   cysteine [cytosol] + Na+ [extracellular] + tyrosine [extracellular] → cysteine [extracellular] + Na+ [cytosol] + tyrosine [cytosol]
   Genes: SLC7A6
   Evidence: PMID 14770309, 14770310

749. MAR05716
   cysteine [extracellular] + Na+ [extracellular] + proline [cytosol] → cysteine [cytosol] + Na+ [cytosol] + proline [extracellular]
   Genes: SLC7A6
   Evidence: PMID 14770309, 14770310

750. MAR05730
   cysteine [cytosol] + leucine [extracellular] + Na+ [extracellular] → cysteine [extracellular] + leucine [cytosol] + Na+ [cytosol]
   Genes: SLC7A6
   Evidence: PMID 14770309, 14770310

751. MAR05718
   cysteine [extracellular] + Na+ [extracellular] + valine [cytosol] → cysteine [cytosol] + Na+ [cytosol] + valine [extracellular]
   Genes: SLC7A6
   Evidence: PMID 14770309, 14770310

752. MAR05745
   cysteine [cytosol] + Na+ [extracellular] + proline [extracellular] → cysteine [extracellular] + Na+ [cytosol] + proline [cytosol]
   Genes: SLC7A6
   Evidence: PMID 14770309, 14770310

753. MAR05719
   cysteine [extracellular] + Na+ [extracellular] + threonine [cytosol] → cysteine [cytosol] + Na+ [cytosol] + threonine [extracellular]
   Genes: SLC7A6 or SLC1A5 or SLC1A4 or SLC7A11
   Evidence: PMID 14770309, 14770310 Closed in the default model.

754. MAR05775
   cysteine [cytosol] + Na+ [extracellular] + valine [extracellular] → cysteine [extracellular] + Na+ [cytosol] + valine [cytosol]
   Genes: SLC7A6
   Evidence: PMID 14770309, 14770310

755. MAR05720
   cysteine [extracellular] + homoserine [cytosol] + Na+ [extracellular] → cysteine [cytosol] + homoserine [extracellular] + Na+ [cytosol]
   Genes: SLC7A6
   Evidence: PMID 14770309, 14770310

756. MAR05790
   cysteine [cytosol] + Na+ [extracellular] + threonine [extracellular] → cysteine [extracellular] + Na+ [cytosol] + threonine [cytosol]
   Genes: SLC7A6 or SLC1A5 or SLC1A4
   Evidence: PMID 14770309, 14770310

757. MAR05721
   cysteine [extracellular] + isoleucine [cytosol] + Na+ [extracellular] → cysteine [cytosol] + isoleucine [extracellular] + Na+ [cytosol]
   Genes: SLC7A6
   Evidence: PMID 14770309, 14770310

758. MAR05805
   cysteine [cytosol] + homoserine [extracellular] + Na+ [extracellular] → cysteine [extracellular] + homoserine [cytosol] + Na+ [cytosol]
   Genes: SLC7A6
   Evidence: PMID 14770309, 14770310

759. MAR05867
   cysteine [extracellular] + lysine [cytosol] + Na+ [extracellular] → cysteine [cytosol] + lysine [extracellular] + Na+ [cytosol]
   Genes: SLC7A6
   Evidence: PMID 14770309, 14770310

760. MAR05820
   cysteine [cytosol] + isoleucine [extracellular] + Na+ [extracellular] → cysteine [extracellular] + isoleucine [cytosol] + Na+ [cytosol]
   Genes: SLC7A6
   Evidence: PMID 14770309, 14770310

761. MAR05869
   cysteine [extracellular] + Na+ [extracellular] + ornithine [cytosol] → cysteine [cytosol] + Na+ [cytosol] + ornithine [extracellular]
   Genes: SLC7A6
   Evidence: PMID 14770309, 14770310

762. MAR05915
   cysteine [cytosol] + lysine [extracellular] → cysteine [extracellular] + lysine [cytosol]
   Genes: SLC7A9 and SLC7A6 and SLC3A1
   Evidence: PMID 14770309, 14770310

763. MAR05870
   cysteine [extracellular] + histidine [cytosol] + Na+ [extracellular] → cysteine [cytosol] + histidine [extracellular] + Na+ [cytosol]
   Genes: SLC7A6
   Evidence: PMID 14770309, 14770310

764. MAR05947
   cysteine [cytosol] + ornithine [extracellular] → cysteine [extracellular] + ornithine [cytosol]
   Genes: SLC7A9 and SLC7A6 and SLC3A1
   Evidence: PMID 14770309, 14770310

765. MAR06377
   cysteine [extracellular] + Na+ [extracellular] → cysteine [cytosol] + Na+ [cytosol]
   Genes: SLC6A15 or SLC1A5 or SLC1A4 or SLC38A4 or SLC6A19 or SLC6A14
   Evidence: PMID 12845534, 10823827, 11452978, 15632147

766. MAR05963
   cysteine [cytosol] + histidine [extracellular] → cysteine [extracellular] + histidine [cytosol]
   Genes: SLC7A9 and SLC7A6 and SLC3A1
   Evidence: PMID 14770309, 14770310

767. MAR09599
   chloride [extracellular] + cysteine [extracellular] + 2 Na+ [extracellular] → chloride [cytosol] + cysteine [cytosol] + 2 Na+ [cytosol]
   Genes: SLC6A9 or SLC6A14 Closed in the default model.

768. MAR05121
   cysteine [cytosol] → cysteine [mitochondria]
   Evidence: PMID 911815, 12930836, 16288981

769. Transport of L-Cysteine with Symport of Sodium And Antiport of Proton by Snat5 Transporter
   cysteine [extracellular] + H+ [cytosol] + Na+ [extracellular] ⇌ cysteine [cytosol] + H+ [extracellular] + Na+ [cytosol]
   Genes: SLC38A5
   Evidence: PMID 12845534, 4652039, 18195088

770. Cysteine Transport by B0At3
   chloride [extracellular] + cysteine [extracellular] + Na+ [extracellular] → chloride [cytosol] + cysteine [cytosol] + Na+ [cytosol]
   Genes: CLTRN and SLC6A18 Closed in the default model.

771. MAR05070
   histidine [cytosol] → histidine [extracellular]
   Genes: (SLC7A8 and SLC3A2) or SLC7A2 or SLC7A5 or SLC36A1 or SLC7A1 or SLC43A1 or SLC7A7 or SLC7A3 or SLC43A2
   Evidence: PMID 14770310, 11004451, 15465786, 16082501, 17466261, 7718542, 10049700, 10072483, 10391915, 10574970, 11311135, 11389679, 11557028, 11564694, 11742812, 11827462, 12117417, 12824232, 14574404, 7690540, 9751058, 9759917, 12883891, 16288981, 1904693, 4424190, 6432599, 9868191 Closed in the default model.

772. MAR05333
   histidine [extracellular] + Na+ [extracellular] → histidine [cytosol] + Na+ [cytosol]
   Genes: SLC38A2 or SLC38A4 or SLC6A14
   Evidence: PMID 10823827, 12845534

773. MAR05580
   histidine [cytosol] + lysine [extracellular] ⇌ histidine [extracellular] + lysine [cytosol]
   Genes: SLC7A6 or SLC7A5
   Evidence: PMID 14770309, 14770310

774. MAR05335
   H+ [cytosol] + histidine [extracellular] + 2 Na+ [extracellular] → H+ [extracellular] + histidine [cytosol] + 2 Na+ [cytosol]
   Genes: SLC38A3 Closed in the default model.

775. MAR05585
   histidine [cytosol] + ornithine [extracellular] ⇌ histidine [extracellular] + ornithine [cytosol]
   Genes: SLC7A6 or SLC7A5
   Evidence: PMID 14770309, 14770310

776. MAR05955
   glycine [cytosol] + histidine [extracellular] → glycine [extracellular] + histidine [cytosol]
   Genes: SLC7A9 and SLC7A6 and SLC3A1
   Evidence: PMID 14770309, 14770310

777. MAR05589
   glycine [extracellular] + Na+ [extracellular] + serine [cytosol] → glycine [cytosol] + Na+ [cytosol] + serine [extracellular]
   Genes: SLC7A6 or SLC7A5
   Evidence: PMID 14770309, 14770310

778. MAR05632
   glycine [cytosol] + Na+ [extracellular] + serine [extracellular] → glycine [extracellular] + Na+ [cytosol] + serine [cytosol]
   Genes: SLC7A6 or SLC7A5
   Evidence: PMID 14770309, 14770310

779. MAR05590
   glycine [extracellular] + methionine [cytosol] + Na+ [extracellular] → glycine [cytosol] + methionine [extracellular] + Na+ [cytosol]
   Genes: SLC7A6 or SLC7A5
   Evidence: PMID 14770309, 14770310

780. MAR05647
   glycine [cytosol] + methionine [extracellular] + Na+ [extracellular] → glycine [extracellular] + methionine [cytosol] + Na+ [cytosol]
   Genes: SLC7A6 or SLC7A5
   Evidence: PMID 14770309, 14770310

781. MAR05591
   glycine [extracellular] + Na+ [extracellular] + tryptophan [cytosol] → glycine [cytosol] + Na+ [cytosol] + tryptophan [extracellular]
   Genes: SLC7A6 or SLC7A5
   Evidence: PMID 14770309, 14770310

782. MAR05662
   glycine [cytosol] + Na+ [extracellular] + tryptophan [extracellular] → glycine [extracellular] + Na+ [cytosol] + tryptophan [cytosol]
   Genes: SLC7A6 or SLC7A5
   Evidence: PMID 14770309, 14770310

783. MAR05592
   glycine [extracellular] + Na+ [extracellular] + phenylalanine [cytosol] → glycine [cytosol] + Na+ [cytosol] + phenylalanine [extracellular]
   Genes: SLC7A6 or SLC7A5
   Evidence: PMID 14770309, 14770310

784. MAR05677
   glycine [cytosol] + Na+ [extracellular] + phenylalanine [extracellular] → glycine [extracellular] + Na+ [cytosol] + phenylalanine [cytosol]
   Genes: SLC7A6
   Evidence: PMID 14770309, 14770310

785. MAR05593
   glycine [extracellular] + Na+ [extracellular] + tyrosine [cytosol] → glycine [cytosol] + Na+ [cytosol] + tyrosine [extracellular]
   Genes: SLC7A6 or SLC7A5
   Evidence: PMID 14770309, 14770310

786. MAR05692
   glycine [cytosol] + Na+ [extracellular] + tyrosine [extracellular] → glycine [extracellular] + Na+ [cytosol] + tyrosine [cytosol]
   Genes: SLC7A6
   Evidence: PMID 14770309, 14770310

787. MAR05595
   glycine [extracellular] + leucine [cytosol] + Na+ [extracellular] → glycine [cytosol] + leucine [extracellular] + Na+ [cytosol]
   Genes: SLC7A6 or SLC7A5
   Evidence: PMID 14770309, 14770310

788. MAR05722
   glycine [cytosol] + leucine [extracellular] + Na+ [extracellular] → glycine [extracellular] + leucine [cytosol] + Na+ [cytosol]
   Genes: SLC7A6
   Evidence: PMID 14770309, 14770310

789. MAR05596
   glycine [extracellular] + Na+ [extracellular] + proline [cytosol] → glycine [cytosol] + Na+ [cytosol] + proline [extracellular]
   Genes: SLC7A6 or SLC7A5
   Evidence: PMID 14770309, 14770310

790. MAR05737
   glycine [cytosol] + Na+ [extracellular] + proline [extracellular] → glycine [extracellular] + Na+ [cytosol] + proline [cytosol]
   Genes: SLC7A6
   Evidence: PMID 14770309, 14770310

791. MAR05598
   glycine [extracellular] + Na+ [extracellular] + valine [cytosol] → glycine [cytosol] + Na+ [cytosol] + valine [extracellular]
   Genes: SLC7A6 or SLC7A5
   Evidence: PMID 14770309, 14770310

792. MAR05767
   glycine [cytosol] + Na+ [extracellular] + valine [extracellular] → glycine [extracellular] + Na+ [cytosol] + valine [cytosol]
   Genes: SLC7A6
   Evidence: PMID 14770309, 14770310

793. MAR05599
   glycine [extracellular] + Na+ [extracellular] + threonine [cytosol] → glycine [cytosol] + Na+ [cytosol] + threonine [extracellular]
   Genes: SLC7A6 or SLC7A5
   Evidence: PMID 14770309, 14770310

794. MAR05782
   glycine [cytosol] + Na+ [extracellular] + threonine [extracellular] → glycine [extracellular] + Na+ [cytosol] + threonine [cytosol]
   Genes: SLC7A6
   Evidence: PMID 14770309, 14770310

795. MAR05600
   glycine [extracellular] + homoserine [cytosol] + Na+ [extracellular] → glycine [cytosol] + homoserine [extracellular] + Na+ [cytosol]
   Genes: SLC7A6 or SLC7A5
   Evidence: PMID 14770309, 14770310

796. MAR05797
   glycine [cytosol] + homoserine [extracellular] + Na+ [extracellular] → glycine [extracellular] + homoserine [cytosol] + Na+ [cytosol]
   Genes: SLC7A6
   Evidence: PMID 14770309, 14770310

797. MAR05601
   glycine [extracellular] + isoleucine [cytosol] + Na+ [extracellular] → glycine [cytosol] + isoleucine [extracellular] + Na+ [cytosol]
   Genes: SLC7A6 or SLC7A5
   Evidence: PMID 14770309, 14770310

798. MAR05812
   glycine [cytosol] + isoleucine [extracellular] + Na+ [extracellular] → glycine [extracellular] + isoleucine [cytosol] + Na+ [cytosol]
   Genes: SLC7A6
   Evidence: PMID 14770309, 14770310

799. MAR05827
   glycine [extracellular] + lysine [cytosol] + Na+ [extracellular] → glycine [cytosol] + lysine [extracellular] + Na+ [cytosol]
   Genes: SLC7A6
   Evidence: PMID 14770309, 14770310

800. MAR05907
   glycine [cytosol] + lysine [extracellular] → glycine [extracellular] + lysine [cytosol]
   Genes: SLC7A9 and SLC7A6 and SLC3A1
   Evidence: PMID 14770309, 14770310

801. MAR05829
   glycine [extracellular] + Na+ [extracellular] + ornithine [cytosol] → glycine [cytosol] + Na+ [cytosol] + ornithine [extracellular]
   Genes: SLC7A6
   Evidence: PMID 14770309, 14770310

802. MAR05939
   glycine [cytosol] + ornithine [extracellular] → glycine [extracellular] + ornithine [cytosol]
   Genes: SLC7A9 and SLC7A6 and SLC3A1
   Evidence: PMID 14770309, 14770310

803. MAR05830
   glycine [extracellular] + histidine [cytosol] + Na+ [extracellular] → glycine [cytosol] + histidine [extracellular] + Na+ [cytosol]
   Genes: SLC7A6
   Evidence: PMID 14770309, 14770310

804. MAR07644
   D-alanine [cytosol] + glycine [extracellular] ⇌ D-alanine [extracellular] + glycine [cytosol]
   Genes: SLC7A10 and SLC3A2

805. MAR07643
   D-alanine [cytosol] + glutamine [extracellular] ⇌ D-alanine [extracellular] + glutamine [cytosol]
   Genes: SLC7A10 and SLC3A2

806. MAR07645
   D-alanine [extracellular] + H+ [extracellular] → D-alanine [cytosol] + H+ [cytosol]
   Genes: SLC36A1

807. MAR07646
   D-alanine [cytosol] → D-alanine [peroxisome]
   Genes: SLC36A1

808. MAR09190
   D-alanine [extracellular] → D-alanine [cytosol]
   Genes: SLC7A10 and SLC3A2

809. MAR05724
   glutamine [cytosol] + leucine [extracellular] + Na+ [extracellular] → glutamine [extracellular] + leucine [cytosol] + Na+ [cytosol]
   Genes: SLC7A6
   Evidence: PMID 14770309, 14770310

810. MAR05625
   glutamine [extracellular] + leucine [cytosol] + Na+ [extracellular] → glutamine [cytosol] + leucine [extracellular] + Na+ [cytosol]
   Genes: SLC7A6 or SLC7A5
   Evidence: PMID 14770309, 14770310

811. MAR05739
   glutamine [cytosol] + Na+ [extracellular] + proline [extracellular] → glutamine [extracellular] + Na+ [cytosol] + proline [cytosol]
   Genes: SLC7A6
   Evidence: PMID 14770309, 14770310

812. MAR05626
   glutamine [extracellular] + Na+ [extracellular] + proline [cytosol] → glutamine [cytosol] + Na+ [cytosol] + proline [extracellular]
   Genes: SLC7A6 or SLC7A5
   Evidence: PMID 14770309, 14770310

813. MAR05769
   glutamine [cytosol] + Na+ [extracellular] + valine [extracellular] → glutamine [extracellular] + Na+ [cytosol] + valine [cytosol]
   Genes: SLC7A6
   Evidence: PMID 14770309, 14770310

814. MAR05628
   glutamine [extracellular] + Na+ [extracellular] + valine [cytosol] → glutamine [cytosol] + Na+ [cytosol] + valine [extracellular]
   Genes: SLC7A6 or SLC7A5
   Evidence: PMID 14770309, 14770310

815. MAR05784
   glutamine [cytosol] + Na+ [extracellular] + threonine [extracellular] → glutamine [extracellular] + Na+ [cytosol] + threonine [cytosol]
   Genes: SLC7A6 or SLC1A5
   Evidence: PMID 14770309, 14770310

816. MAR05629
   glutamine [extracellular] + Na+ [extracellular] + threonine [cytosol] → glutamine [cytosol] + Na+ [cytosol] + threonine [extracellular]
   Genes: SLC7A6 or SLC1A5
   Evidence: PMID 14770309, 14770310

817. MAR05799
   glutamine [cytosol] + homoserine [extracellular] + Na+ [extracellular] → glutamine [extracellular] + homoserine [cytosol] + Na+ [cytosol]
   Genes: SLC7A6
   Evidence: PMID 14770309, 14770310

818. MAR05630
   glutamine [extracellular] + homoserine [cytosol] + Na+ [extracellular] → glutamine [cytosol] + homoserine [extracellular] + Na+ [cytosol]
   Genes: SLC7A6 or SLC7A5
   Evidence: PMID 14770309, 14770310

819. MAR05814
   glutamine [cytosol] + isoleucine [extracellular] + Na+ [extracellular] → glutamine [extracellular] + isoleucine [cytosol] + Na+ [cytosol]
   Genes: SLC7A6
   Evidence: PMID 14770309, 14770310

820. MAR05631
   glutamine [extracellular] + isoleucine [cytosol] + Na+ [extracellular] → glutamine [cytosol] + isoleucine [extracellular] + Na+ [cytosol]
   Genes: SLC7A6 or SLC7A5
   Evidence: PMID 14770309, 14770310

821. MAR05909
   glutamine [cytosol] + lysine [extracellular] → glutamine [extracellular] + lysine [cytosol]
   Genes: SLC7A9 and SLC7A6 and SLC3A1
   Evidence: PMID 14770309, 14770310

822. MAR05837
   glutamine [extracellular] + lysine [cytosol] + Na+ [extracellular] → glutamine [cytosol] + lysine [extracellular] + Na+ [cytosol]
   Genes: SLC7A6
   Evidence: PMID 14770309, 14770310

823. MAR05941
   glutamine [cytosol] + ornithine [extracellular] → glutamine [extracellular] + ornithine [cytosol]
   Genes: SLC7A9 and SLC7A6 and SLC3A1
   Evidence: PMID 14770309, 14770310

824. MAR05839
   glutamine [extracellular] + Na+ [extracellular] + ornithine [cytosol] → glutamine [cytosol] + Na+ [cytosol] + ornithine [extracellular]
   Genes: SLC7A6
   Evidence: PMID 14770309, 14770310

825. MAR05957
   glutamine [cytosol] + histidine [extracellular] → glutamine [extracellular] + histidine [cytosol]
   Genes: SLC7A9 and SLC7A6 and SLC3A1
   Evidence: PMID 14770309, 14770310

826. MAR05840
   glutamine [extracellular] + histidine [cytosol] + Na+ [extracellular] → glutamine [cytosol] + histidine [extracellular] + Na+ [cytosol]
   Genes: SLC7A6
   Evidence: PMID 14770309, 14770310

827. MAR08733
   D-serine [cytosol] + glutamine [extracellular] ⇌ D-serine [extracellular] + glutamine [cytosol]
   Genes: SLC7A10 and SLC3A2

828. MAR08734
   D-serine [cytosol] + glycine [extracellular] ⇌ D-serine [extracellular] + glycine [cytosol]
   Genes: SLC7A10 and SLC3A2

829. MAR09191
   D-serine [extracellular] → D-serine [cytosol]
   Genes: SLC7A10 and SLC3A2

830. MAR07737
   ATP [cytosol] + 3 glycine [cytosol] + H2O [cytosol] → ADP [cytosol] + 3 glycine [extracellular] + H+ [cytosol] + Pi [cytosol]
   Genes: SLC32A1 Closed in the default model.

831. MAR06371
   glycine [extracellular] + H+ [extracellular] → glycine [cytosol] + H+ [cytosol]
   Genes: SLC36A1 or SLC36A4 or SLC36A3 or SLC36A2
   Evidence: PMID 12748860 Closed in the default model.

832. MAR05124
   glycine [cytosol] ⇌ glycine [mitochondria]
   Genes: SLC25A38
   Evidence: PMID 27476175

833. MAR03848
   glycine [cytosol] ⇌ glycine [peroxisome]

834. Transport of Glycine   via Proton Symport, Reversible, Lysosomal, EC 2.7.1.31
   glycine [lysosome] + H+ [lysosome] ⇌ glycine [cytosol] + H+ [cytosol]
   Genes: SLC36A1
   Evidence: PMID 11390972, 11959859

835. Secretion of Glycine  via Secretory Vesicle (ATP Driven)
   ATP [cytosol] + glycine [cytosol] + H2O [cytosol] → ADP [cytosol] + glycine [extracellular] + H+ [cytosol] + Pi [cytosol]
   Genes: SLC32A1
   Evidence: PMID 12750892, 15383652 Closed in the default model.

836. MAR09606
   glycine [extracellular] + H+ [cytosol] + Na+ [extracellular] → glycine [cytosol] + H+ [extracellular] + Na+ [cytosol]
   Genes: SLC38A5

837. Hydrolysis of Glycylsarcosine for Uptake
   H2O + Glycylsarcosine ⇌ glycine + sarcosine  (cytosol)
   Genes: TPP1
   Evidence: PMID 6746633, 4778946, 7171621, 3293467

838. Hydrolysis of Glycylproline
   H2O + L-Prolinylglycine ⇌ glycine + proline  (cytosol)
   Genes: PEPD
   Evidence: PMID 15552267

839. Hydrolysis of Prolylglycine
   H2O + Glycylproline ⇌ glycine + proline  (cytosol)
   Genes: PEPD
   Evidence: PMID 14580160, 2317925, 18340504

840. MAR05087
   proline [cytosol] → proline [extracellular]
   Genes: SLC7A2 or SLC7A8 or SLC7A5 or SLC36A1 or SLC7A1 or SLC43A1 or SLC7A7 or SLC7A3 or SLC43A2
   Evidence: PMID 12930836, 16288981, 911815, 10049700, 10574970, 11389679, 11557028, 11564694, 12824232, 14574404 Closed in the default model.

841. MAR05322
   Na+ [extracellular] + proline [extracellular] → Na+ [cytosol] + proline [cytosol]
   Genes: SLC6A7 or SLC6A15 or SLC38A1 or SLC38A2 or SLC38A4 or SLC6A20
   Evidence: PMID 12845534, 10823827, 11452978, 15632147 Closed in the default model.

842. MAR05506
   proline [cytosol] + serine [extracellular] ⇌ proline [extracellular] + serine [cytosol]
   Genes: SLC7A5
   Evidence: PMID 14770309, 14770310

843. MAR05517
   methionine [cytosol] + proline [extracellular] ⇌ methionine [extracellular] + proline [cytosol]
   Genes: SLC7A5
   Evidence: PMID 14770309, 14770310

844. MAR05500
   methionine [cytosol] + serine [extracellular] ⇌ methionine [extracellular] + serine [cytosol]
   Genes: SLC7A5
   Evidence: PMID 14770309, 14770310

845. MAR05512
   methionine [cytosol] + tryptophan [extracellular] ⇌ methionine [extracellular] + tryptophan [cytosol]
   Genes: SLC7A5
   Evidence: PMID 14770309, 14770310

846. MAR05513
   methionine [cytosol] + phenylalanine [extracellular] ⇌ methionine [extracellular] + phenylalanine [cytosol]
   Genes: SLC7A5
   Evidence: PMID 14770309, 14770310

847. MAR05514
   methionine [cytosol] + tyrosine [extracellular] ⇌ methionine [extracellular] + tyrosine [cytosol]
   Genes: SLC7A5
   Evidence: PMID 14770309, 14770310

848. MAR05516
   leucine [cytosol] + methionine [extracellular] ⇌ leucine [extracellular] + methionine [cytosol]
   Genes: SLC7A5 and SLC3A2
   Evidence: PMID 14770309, 14770310

849. MAR05315
   leucine [extracellular] + Na+ [extracellular] → leucine [cytosol] + Na+ [cytosol]
   Genes: SLC7A2 or SLC6A15 or SLC38A1 or SLC38A2 or SLC38A4 or SLC7A1 or SLC7A3 or SLC3A2 or SLC6A19 or SLC6A14
   Evidence: PMID 12930836, 17322374 Closed in the default model.

850. MAR05085
   leucine [cytosol] → leucine [extracellular]
   Genes: (SLC7A8 and SLC3A2) or SLC7A2 or SLC7A5 or SLC36A1 or SLC7A1 or SLC43A1 or SLC7A7 or SLC7A3 or SLC43A2
   Evidence: PMID 12930836, 16288981, 911815, 10049700, 10574970, 11389679, 11557028, 11564694, 12824232, 14574404 Closed in the default model.

851. MAR05505
   leucine [cytosol] + serine [extracellular] ⇌ leucine [extracellular] + serine [cytosol]
   Genes: SLC7A5
   Evidence: PMID 14770309, 14770310

852. MAR05526
   leucine [cytosol] + tryptophan [extracellular] ⇌ leucine [extracellular] + tryptophan [cytosol]
   Genes: SLC7A5
   Evidence: PMID 14770309, 14770310

853. MAR05543
   leucine [cytosol] + tyrosine [extracellular] ⇌ leucine [extracellular] + tyrosine [cytosol]
   Genes: SLC7A5
   Evidence: PMID 14770309, 14770310

854. MAR05557
   leucine [cytosol] + proline [extracellular] ⇌ leucine [extracellular] + proline [cytosol]
   Genes: SLC7A5
   Evidence: PMID 14770309, 14770310

855. MAR05559
   leucine [cytosol] + valine [extracellular] ⇌ leucine [extracellular] + valine [cytosol]
   Genes: SLC7A5
   Evidence: PMID 14770309, 14770310

856. MAR05560
   leucine [cytosol] + threonine [extracellular] ⇌ leucine [extracellular] + threonine [cytosol]
   Genes: SLC7A5
   Evidence: PMID 14770309, 14770310

857. MAR05561
   homoserine [cytosol] + leucine [extracellular] ⇌ homoserine [extracellular] + leucine [cytosol]
   Genes: SLC7A5
   Evidence: PMID 14770309, 14770310

858. MAR05510
   homoserine [cytosol] + serine [extracellular] ⇌ homoserine [extracellular] + serine [cytosol]
   Genes: SLC7A5
   Evidence: PMID 14770309, 14770310

859. MAR05521
   homoserine [cytosol] + methionine [extracellular] ⇌ homoserine [extracellular] + methionine [cytosol]
   Genes: SLC7A5
   Evidence: PMID 14770309, 14770310

860. MAR05548
   homoserine [cytosol] + tyrosine [extracellular] ⇌ homoserine [extracellular] + tyrosine [cytosol]
   Genes: SLC7A5
   Evidence: PMID 14770309, 14770310

861. MAR05566
   homoserine [cytosol] + proline [extracellular] ⇌ homoserine [extracellular] + proline [cytosol]
   Genes: SLC7A5
   Evidence: PMID 14770309, 14770310

862. MAR05573
   homoserine [cytosol] + valine [extracellular] ⇌ homoserine [extracellular] + valine [cytosol]
   Genes: SLC7A5
   Evidence: PMID 14770309, 14770310

863. MAR05575
   homoserine [cytosol] + threonine [extracellular] ⇌ homoserine [extracellular] + threonine [cytosol]
   Genes: SLC7A5
   Evidence: PMID 14770309, 14770310

864. MAR05577
   homoserine [cytosol] + isoleucine [extracellular] ⇌ homoserine [extracellular] + isoleucine [cytosol]
   Genes: SLC7A5
   Evidence: PMID 14770309, 14770310

865. MAR05800
   homoserine [extracellular] + Na+ [extracellular] + serine [cytosol] → homoserine [cytosol] + Na+ [cytosol] + serine [extracellular]
   Genes: SLC7A6
   Evidence: PMID 14770309, 14770310

866. MAR05441
   homoserine [cytosol] → homoserine [extracellular]
   Genes: SLC43A1
   Evidence: PMID 12930836, 16288981, 911815, 10049700, 10574970, 11389679, 11557028, 11564694, 12824232, 14574404 Closed in the default model.

867. MAR05801
   homoserine [extracellular] + methionine [cytosol] + Na+ [extracellular] → homoserine [cytosol] + methionine [extracellular] + Na+ [cytosol]
   Genes: SLC7A6
   Evidence: PMID 14770309, 14770310

868. MAR05531
   homoserine [cytosol] + tryptophan [extracellular] → homoserine [extracellular] + tryptophan [cytosol]
   Genes: SLC7A5 or ABCA1
   Evidence: PMID 14770309, 14770310 Closed in the default model.

869. MAR05802
   homoserine [extracellular] + Na+ [extracellular] + tryptophan [cytosol] → homoserine [cytosol] + Na+ [cytosol] + tryptophan [extracellular]
   Genes: SLC7A6
   Evidence: PMID 14770309, 14770310

870. MAR05540
   homoserine [cytosol] + phenylalanine [extracellular] → homoserine [extracellular] + phenylalanine [cytosol]
   Genes: SLC7A5 or ABCA1
   Evidence: PMID 14770309, 14770310 Closed in the default model.

871. MAR05803
   homoserine [extracellular] + Na+ [extracellular] + phenylalanine [cytosol] → homoserine [cytosol] + Na+ [cytosol] + phenylalanine [extracellular]
   Genes: SLC7A6
   Evidence: PMID 14770309, 14770310

872. MAR05645
   homoserine [cytosol] + Na+ [extracellular] + serine [extracellular] → homoserine [extracellular] + Na+ [cytosol] + serine [cytosol]
   Genes: SLC7A6 or SLC7A5
   Evidence: PMID 14770309, 14770310

873. MAR05804
   homoserine [extracellular] + Na+ [extracellular] + tyrosine [cytosol] → homoserine [cytosol] + Na+ [cytosol] + tyrosine [extracellular]
   Genes: SLC7A6
   Evidence: PMID 14770309, 14770310

874. MAR05660
   homoserine [cytosol] + methionine [extracellular] + Na+ [extracellular] → homoserine [extracellular] + methionine [cytosol] + Na+ [cytosol]
   Genes: SLC7A6 or SLC7A5
   Evidence: PMID 14770309, 14770310

875. MAR05806
   homoserine [extracellular] + leucine [cytosol] + Na+ [extracellular] → homoserine [cytosol] + leucine [extracellular] + Na+ [cytosol]
   Genes: SLC7A6
   Evidence: PMID 14770309, 14770310

876. MAR05675
   homoserine [cytosol] + Na+ [extracellular] + tryptophan [extracellular] → homoserine [extracellular] + Na+ [cytosol] + tryptophan [cytosol]
   Genes: SLC7A6 or SLC7A5
   Evidence: PMID 14770309, 14770310

877. MAR05807
   homoserine [extracellular] + Na+ [extracellular] + proline [cytosol] → homoserine [cytosol] + Na+ [cytosol] + proline [extracellular]
   Genes: SLC7A6
   Evidence: PMID 14770309, 14770310

878. MAR05690
   homoserine [cytosol] + Na+ [extracellular] + phenylalanine [extracellular] → homoserine [extracellular] + Na+ [cytosol] + phenylalanine [cytosol]
   Genes: SLC7A6
   Evidence: PMID 14770309, 14770310

879. MAR05809
   homoserine [extracellular] + Na+ [extracellular] + valine [cytosol] → homoserine [cytosol] + Na+ [cytosol] + valine [extracellular]
   Genes: SLC7A6
   Evidence: PMID 14770309, 14770310

880. MAR05705
   homoserine [cytosol] + Na+ [extracellular] + tyrosine [extracellular] → homoserine [extracellular] + Na+ [cytosol] + tyrosine [cytosol]
   Genes: SLC7A6
   Evidence: PMID 14770309, 14770310

881. MAR05810
   homoserine [extracellular] + Na+ [extracellular] + threonine [cytosol] → homoserine [cytosol] + Na+ [cytosol] + threonine [extracellular]
   Genes: SLC7A6
   Evidence: PMID 14770309, 14770310

882. MAR05735
   homoserine [cytosol] + leucine [extracellular] + Na+ [extracellular] → homoserine [extracellular] + leucine [cytosol] + Na+ [cytosol]
   Genes: SLC7A6
   Evidence: PMID 14770309, 14770310

883. MAR05811
   homoserine [extracellular] + isoleucine [cytosol] + Na+ [extracellular] → homoserine [cytosol] + isoleucine [extracellular] + Na+ [cytosol]
   Genes: SLC7A6
   Evidence: PMID 14770309, 14770310

884. MAR05750
   homoserine [cytosol] + Na+ [extracellular] + proline [extracellular] → homoserine [extracellular] + Na+ [cytosol] + proline [cytosol]
   Genes: SLC7A6
   Evidence: PMID 14770309, 14770310

885. MAR05897
   homoserine [extracellular] + lysine [cytosol] + Na+ [extracellular] → homoserine [cytosol] + lysine [extracellular] + Na+ [cytosol]
   Genes: SLC7A6
   Evidence: PMID 14770309, 14770310

886. MAR05780
   homoserine [cytosol] + Na+ [extracellular] + valine [extracellular] → homoserine [extracellular] + Na+ [cytosol] + valine [cytosol]
   Genes: SLC7A6
   Evidence: PMID 14770309, 14770310

887. MAR05899
   homoserine [extracellular] + Na+ [extracellular] + ornithine [cytosol] → homoserine [cytosol] + Na+ [cytosol] + ornithine [extracellular]
   Genes: SLC7A6
   Evidence: PMID 14770309, 14770310

888. MAR05795
   homoserine [cytosol] + Na+ [extracellular] + threonine [extracellular] → homoserine [extracellular] + Na+ [cytosol] + threonine [cytosol]
   Genes: SLC7A6
   Evidence: PMID 14770309, 14770310

889. MAR05900
   histidine [cytosol] + homoserine [extracellular] + Na+ [extracellular] → histidine [extracellular] + homoserine [cytosol] + Na+ [cytosol]
   Genes: SLC7A6
   Evidence: PMID 14770309, 14770310

890. MAR05958
   histidine [extracellular] + serine [cytosol] → histidine [cytosol] + serine [extracellular]
   Genes: SLC7A9 and SLC7A6 and SLC3A1
   Evidence: PMID 14770309, 14770310